Pathway: Inositol phosphate metabolism - Acetivibrio thermocellus DSM 1313
KEGG pathway ctx00562
Organism: Acetivibrio thermocellus DSM 1313 (Prokaryotes > Bacteria > Clostridia > Acetivibrio)
The steps and any description are KEGG's general ones. This genome's genes are matched to them by orthology.
Class: Metabolism > Carbohydrate metabolism

[Genes]
  Clo1313_0742: phospholipase
